# Biosynthesis of secondary metabolites - Vanderwaltozyma polyspora (part 2 of 3)
KEGG pathway vpo01110
Organism: Vanderwaltozyma polyspora (Eukaryotes > Fungi > Ascomycetes > Saccharomycetes)
Projected from a reference pathway through KEGG orthologs, so not all of it need apply to this organism.

Pantothenate biosynthesis, valine/L-aspartate => pantothenate (module M00119, partly present)
(1) L-Valine <=> 3-Methyl-2-oxobutanoic acid. Reaction R01214 (Kpol_1000p11, Kpol_265p4), as in step 5 of module M00019.
(2) 3-Methyl-2-oxobutanoic acid <=> 2-Dehydropantoate. 5,10-Methylenetetrahydrofolate + 3-Methyl-2-oxobutanoic acid + H2O <=> Tetrahydrofolate + 2-Dehydropantoate (R01226, EC 2.1.2.11). Catalysed by 3-methyl-2-oxobutanoate hydroxymethyltransferase: Kpol_242p6.
(3) 2-Dehydropantoate <=> (R)-Pantoate. (R)-Pantoate + NADP+ <=> 2-Dehydropantoate + NADPH + H+ (R02472, EC 1.1.1.169). Catalysed by 2-dehydropantoate 2-reductase: Kpol_1005p8, Kpol_543p77.
(4) New starting compound: L-Aspartate <=> beta-Alanine. Reaction R00489. No gene is listed for this step.
(5) (R)-Pantoate + beta-Alanine <=> Pantothenate. ATP + (R)-Pantoate + beta-Alanine <=> AMP + Diphosphate + Pantothenate (R02473, EC 6.3.2.1). Catalysed by pantoate--beta-alanine ligase: Kpol_1043p67.

Further reactions
Cycloartenol <=> 24-Methylidenecycloartanol. Cycloartenol + S-Adenosyl-L-methionine <=> 24-Methylidenecycloartanol + S-Adenosyl-L-homocysteine (R07481, EC 2.1.1.41). Catalysed by sterol 24-C-methyltransferase: Kpol_1004p23.
Obtusifoliol <=> 4alpha-Methyl-5alpha-ergosta-8,14,24(28)-trien-3beta-ol. Obtusifoliol + 3 [Reduced NADPH---hemoprotein reductase] + 3 Oxygen <=> 4alpha-Methyl-5alpha-ergosta-8,14,24(28)-trien-3beta-ol + Formate + 3 [Oxidized NADPH---hemoprotein reductase] + 4 H2O (R05731, EC 1.14.14.154). Catalysed by sterol 14alpha-demethylase: Kpol_1004p61, Kpol_1023p61.
Delta7-Avenasterol <=> 5-Dehydroavenasterol. Delta7-Avenasterol + 2 Ferrocytochrome b5 + Oxygen + 2 H+ <=> 5-Dehydroavenasterol + 2 Ferricytochrome b5 + 2 H2O (R07486, EC 1.14.19.20). Catalysed by Delta7-sterol 5-desaturase: Kpol_1035p33.
OPC8-CoA <=> trans-2-Enoyl-OPC8-CoA. OPC8-CoA + FAD <=> trans-2-Enoyl-OPC8-CoA + FADH2 (R07888, EC 1.3.3.6). Catalysed by acyl-CoA oxidase: Kpol_1035p54.
3-Oxo-OPC8-CoA <=> OPC6-CoA. OPC6-CoA + Acetyl-CoA <=> CoA + 3-Oxo-OPC8-CoA (R07891, EC 2.3.1.16). Catalysed by acetyl-CoA acyltransferase 1: Kpol_416p9.
OPC6-CoA <=> trans-2-Enoyl-OPC6-CoA. OPC6-CoA + FAD <=> trans-2-Enoyl-OPC6-CoA + FADH2 (R07892, EC 1.3.3.6). Catalysed by acyl-CoA oxidase: Kpol_1035p54.
3-Oxo-OPC6-CoA <=> OPC4-CoA. OPC4-CoA + Acetyl-CoA <=> CoA + 3-Oxo-OPC6-CoA (R07895, EC 2.3.1.16). Catalysed by acetyl-CoA acyltransferase 1: Kpol_416p9.
OPC4-CoA <=> trans-2-Enoyl-OPC4-CoA. OPC4-CoA + FAD <=> trans-2-Enoyl-OPC4-CoA + FADH2 (R07896, EC 1.3.3.6). Catalysed by acyl-CoA oxidase: Kpol_1035p54.
3-Oxo-OPC4-CoA <=> (+)-7-Isojasmonic acid CoA. (+)-7-Isojasmonic acid CoA + Acetyl-CoA <=> CoA + 3-Oxo-OPC4-CoA (R07899, EC 2.3.1.16). Catalysed by acetyl-CoA acyltransferase 1: Kpol_416p9.
L-Glutamate <=> L-Glutamyl-tRNA(Glu). tRNA(Glu) + L-Glutamate + ATP <=> L-Glutamyl-tRNA(Glu) + Diphosphate + AMP (R05578, EC 6.1.1.17). Catalysed by glutamyl-tRNA synthetase: Kpol_1044p12, Kpol_507p8.
4-Hydroxybenzoate + all-trans-Polyprenyl diphosphate <=> 4-Hydroxy-3-polyprenylbenzoate. all-trans-Polyprenyl diphosphate + 4-Hydroxybenzoate <=> 4-Hydroxy-3-polyprenylbenzoate + Diphosphate (R05000, EC 2.5.1.39). Catalysed by 4-hydroxybenzoate polyprenyltransferase: Kpol_1028p25.
2-Methoxy-6-all-trans-polyprenyl-1,4-benzoquinol <=> 5-Methoxy-2-methyl-3-(all-trans-polyprenyl)benzene-1,4-diol. S-Adenosyl-L-methionine + 2-Methoxy-6-all-trans-polyprenyl-1,4-benzoquinol <=> S-Adenosyl-L-homocysteine + 5-Methoxy-2-methyl-3-(all-trans-polyprenyl)benzene-1,4-diol (R09737, EC 2.1.1.201). Catalysed by 2-methoxy-6-polyprenyl-1,4-benzoquinol methylase: Kpol_541p11.
D-Fructose 6-phosphate <=> D-Mannose 6-phosphate. D-Mannose 6-phosphate <=> D-Fructose 6-phosphate (R00772, EC 5.3.1.8). Catalysed by mannose-6-phosphate isomerase: Kpol_312p8.
D-Mannose 6-phosphate <=> D-Mannose 1-phosphate (R01818, EC 5.4.2.8). Catalysed by phosphomannomutase: Kpol_1023p10.
D-Mannose 1-phosphate <=> GDP-mannose. GTP + D-Mannose 1-phosphate <=> Diphosphate + GDP-mannose (R00885, EC 2.7.7.13). Catalysed by mannose-1-phosphate guanylyltransferase: Kpol_414p7.
L-Methionine <=> S-Adenosyl-L-methionine. Orthophosphate + Diphosphate + S-Adenosyl-L-methionine <=> ATP + L-Methionine + H2O (R00177, EC 2.5.1.6). Catalysed by S-adenosylmethionine synthetase: Kpol_2000p86.
Phosphoenolpyruvate + D-Erythrose 4-phosphate <=> 2-Dehydro-3-deoxy-D-arabino-heptonate 7-phosphate. Phosphoenolpyruvate + D-Erythrose 4-phosphate + H2O <=> 2-Dehydro-3-deoxy-D-arabino-heptonate 7-phosphate + Orthophosphate (R01826, EC 2.5.1.54). Catalysed by 3-deoxy-7-phosphoheptulonate synthase: Kpol_1002p80, Kpol_219p3.
5-O-(1-Carboxyvinyl)-3-phosphoshikimate <=> Chorismate. 5-O-(1-Carboxyvinyl)-3-phosphoshikimate <=> Chorismate + Orthophosphate (R01714, EC 4.2.3.5). Catalysed by chorismate synthase: Kpol_1043p30.
L-Arogenate <=> L-Phenylalanine. L-Arogenate <=> L-Phenylalanine + H2O + CO2 (R00691, EC 4.2.1.51). Catalysed by prephenate dehydratase: Kpol_1039p2.
O-Acetyl-L-serine + Hydrogen sulfide <=> L-Cysteine. O-Acetyl-L-serine + Hydrogen sulfide <=> L-Cysteine + Acetate (R00897, EC 2.5.1.47). Catalysed by cysteine synthase: Kpol_1025p27; O-acetylhomoserine/O-acetylserine sulfhydrylase: Kpol_1041p44.
trans,trans-Farnesyl diphosphate <=> ditrans,polycis-Polyprenyl diphosphate. trans,trans-Farnesyl diphosphate + n Isopentenyl diphosphate <=> ditrans,polycis-Polyprenyl diphosphate + n Diphosphate (R05556, EC 2.5.1.87). Catalysed by ditrans,polycis-polyprenyl diphosphate synthase: Kpol_1033p59, Kpol_1036p40; dehydrodolichyl diphosphate syntase complex subunit NUS1: Kpol_2000p17.
trans,trans-Farnesyl diphosphate <=> all-trans-Hexaprenyl diphosphate. trans,trans-Farnesyl diphosphate + 3 Isopentenyl diphosphate <=> all-trans-Hexaprenyl diphosphate + 3 Diphosphate (R09245, EC 2.5.1.83). Catalysed by hexaprenyl diphosphate synthase: Kpol_1036p41.
trans,trans-Farnesyl diphosphate <=> S-Farnesyl protein. trans,trans-Farnesyl diphosphate + Protein-cysteine <=> S-Farnesyl protein + Diphosphate (R09844, EC 2.5.1.58). Catalysed by protein farnesyltransferase subunit beta: Kpol_1043p8; protein farnesyltransferase/geranylgeranyltransferase type-1 subunit alpha: Kpol_1057p11.
S-Farnesyl protein <=> Protein C-terminal S-farnesyl-L-cysteine. S-Farnesyl protein + H2O <=> Protein C-terminal S-farnesyl-L-cysteine + Peptide (R09845, EC 3.4.24.84). Catalysed by STE24 endopeptidase: Kpol_1008p4.
Protein C-terminal S-farnesyl-L-cysteine <=> Protein C-terminal S-farnesyl-L-cysteine methyl ester. S-Adenosyl-L-methionine + Protein C-terminal S-farnesyl-L-cysteine <=> S-Adenosyl-L-homocysteine + Protein C-terminal S-farnesyl-L-cysteine methyl ester (R04496, EC 2.1.1.100). Catalysed by protein-S-isoprenylcysteine O-methyltransferase: Kpol_286p4.
Lanosterol <=> 4,4-Dimethyl-5alpha-cholesta-8,14,24-trien-3beta-ol. Lanosterol + 6 Reduced ferredoxin + 6 H+ + 3 Oxygen <=> 4,4-Dimethyl-5alpha-cholesta-8,14,24-trien-3beta-ol + Formate + 6 Oxidized ferredoxin + 4 H2O (R12323, EC 1.14.15.36). Catalysed by sterol 14alpha-demethylase: Kpol_1004p61, Kpol_1023p61.
Acyl-carrier protein + Malonyl-CoA <=> Malonyl-[acyl-carrier protein]. Malonyl-CoA + Acyl-carrier protein <=> CoA + Malonyl-[acyl-carrier protein] (R01626, EC 2.3.1.39). Catalysed by [acyl-carrier-protein] S-malonyltransferase: Kpol_1072p35.
Acetyl-CoA <=> Malonyl-CoA. ATP + Acetyl-CoA + HCO3- <=> ADP + Orthophosphate + Malonyl-CoA (R00742, EC 6.4.1.2). Catalysed by acetyl-CoA carboxylase / biotin carboxylase 1: Kpol_1018p8.
Acetaldehyde <=> Acetate. Acetaldehyde + NAD+ + H2O <=> Acetate + NADH + H+ (R00710, EC 1.2.1.3). Catalysed by aldehyde dehydrogenase (NAD+): Kpol_297p11, Kpol_534p18, Kpol_538p48.
Acetate <=> Acetyl-CoA. ATP + Acetate + CoA <=> AMP + Diphosphate + Acetyl-CoA (R00235, EC 6.2.1.1). Catalysed by acetyl-CoA synthetase: Kpol_397p5, Kpol_538p43.
Propanoyl-CoA + Acetyl-CoA <=> 2-Methylacetoacetyl-CoA. Propanoyl-CoA + Acetyl-CoA <=> CoA + 2-Methylacetoacetyl-CoA (R00927, EC 2.3.1.16). Catalysed by acetyl-CoA acyltransferase 1: Kpol_416p9.
Very-long-chain acyl-CoA + Malonyl-CoA <=> Very-long-chain 3-oxoacyl-CoA. Very-long-chain acyl-CoA + Malonyl-CoA <=> Very-long-chain 3-oxoacyl-CoA + CO2 + CoA (R10825, EC 2.3.1.199). Catalysed by fatty acid elongase 2: Kpol_2001p51; fatty acid elongase 3: Kpol_472p4.
Malonyl-CoA <=> Dodecanoyl-[acyl-carrier protein]. Malonyl-CoA + Acetyl-CoA <=> Dodecanoyl-[acyl-carrier protein] (R11671). Catalysed by 3-oxoacyl-[acyl-carrier protein] reductase: Kpol_1064p10; [acyl-carrier-protein] S-malonyltransferase: Kpol_1072p35.
4-Hydroxybenzoate + all-trans-Nonaprenyl diphosphate <=> 3-Nonaprenyl-4-hydroxybenzoate. all-trans-Nonaprenyl diphosphate + 4-Hydroxybenzoate <=> Diphosphate + 3-Nonaprenyl-4-hydroxybenzoate (R07273, EC 2.5.1.39). Catalysed by 4-hydroxybenzoate polyprenyltransferase: Kpol_1028p25.
L-Phenylalanine <=> Phenylpyruvate. L-Phenylalanine + Pyruvate <=> Phenylpyruvate + L-Alanine (R00692, EC 2.6.1.58). Catalysed by aromatic amino acid aminotransferase II: Kpol_1035p30.
L-Aspartate <=> Oxaloacetate. L-Aspartate + 2-Oxoglutarate <=> Oxaloacetate + L-Glutamate (R00355, EC 2.6.1.1). Catalysed by aspartate aminotransferase, cytoplasmic: Kpol_1025p18.
Oxaloacetate <=> Phosphoenolpyruvate. ATP + Oxaloacetate <=> ADP + Phosphoenolpyruvate + CO2 (R00341, EC 4.1.1.49). Catalysed by phosphoenolpyruvate carboxykinase (ATP): Kpol_1043p75.
Pyruvate <=> Phosphoenolpyruvate. ATP + Pyruvate <=> ADP + Phosphoenolpyruvate (R00200, EC 2.7.1.40). Catalysed by pyruvate kinase: Kpol_367p8.
Pyruvate <=> Acetyl-CoA. Pyruvate + CoA + NAD+ <=> Acetyl-CoA + CO2 + NADH + H+ (R00209, EC 1.2.1.104). Catalysed by pyruvate dehydrogenase E1 component subunit alpha: Kpol_1052p41; pyruvate dehydrogenase E1 component subunit beta: Kpol_534p45; dihydrolipoyl dehydrogenase: Kpol_1011p13; pyruvate dehydrogenase E2 component (dihydrolipoyllysine-residue acetyltransferase): Kpol_1039p7.
L-Tyrosine <=> 3-(4-Hydroxyphenyl)pyruvate. L-Tyrosine + 2-Oxoglutarate <=> 3-(4-Hydroxyphenyl)pyruvate + L-Glutamate (R00734, EC 2.6.1.1, 2.6.1.5, 2.6.1.57, 2.6.1.9). Catalysed by histidinol-phosphate aminotransferase: Kpol_1039p22; aromatic amino acid aminotransferase I / 2-aminoadipate transaminase: Kpol_278p2; aromatic amino acid aminotransferase II: Kpol_1035p30; aspartate aminotransferase, cytoplasmic: Kpol_1025p18.
L-Tyrosine <=> 3-(4-Hydroxyphenyl)pyruvate. L-Tyrosine + Pyruvate <=> 3-(4-Hydroxyphenyl)pyruvate + L-Alanine (R09254, EC 2.6.1.58). Catalysed by aromatic amino acid aminotransferase II: Kpol_1035p30.
Geranylgeranyl diphosphate <=> all-trans-Hexaprenyl diphosphate. Geranylgeranyl diphosphate + 2 Isopentenyl diphosphate <=> all-trans-Hexaprenyl diphosphate + 2 Diphosphate (R09246, EC 2.5.1.82). Catalysed by hexaprenyl diphosphate synthase: Kpol_1036p41.
Dimethylallyl diphosphate <=> tRNA containing 6-isopentenyladenosine. Dimethylallyl diphosphate + tRNA adenine <=> Diphosphate + tRNA containing 6-isopentenyladenosine (R01122, EC 2.5.1.75). Catalysed by tRNA dimethylallyltransferase: Kpol_1064p38.
Menaquinone <=> Menaquinol. Menaquinone + H+ + NADH <=> Menaquinol + NAD+ (R02964, EC 1.6.5.2). Catalysed by NAD(P)H dehydrogenase (quinone): Kpol_1028p84, Kpol_1050p8, Kpol_1061p8.
Phylloquinol <=> Phylloquinone. Phylloquinone + NADH + H+ <=> Phylloquinol + NAD+ (R03816, EC 1.6.5.2). Catalysed by NAD(P)H dehydrogenase (quinone): Kpol_1028p84, Kpol_1050p8, Kpol_1061p8.
L-Glutamate <=> 2-Oxoglutarate. 2 L-Glutamate + NAD+ <=> L-Glutamine + 2-Oxoglutarate + NADH + H+ (R00093, EC 1.4.1.14). Catalysed by glutamate synthase (NADH): Kpol_530p21.
2-Oxoglutarate <=> (R)-2-Hydroxybutane-1,2,4-tricarboxylate. Acetyl-CoA + H2O + 2-Oxoglutarate <=> (R)-2-Hydroxybutane-1,2,4-tricarboxylate + CoA (R00271, EC 2.3.3.14). Catalysed by homocitrate synthase: Kpol_2000p11.
(R)-2-Hydroxybutane-1,2,4-tricarboxylate <=> (Z)-But-1-ene-1,2,4-tricarboxylate. (R)-2-Hydroxybutane-1,2,4-tricarboxylate <=> (Z)-But-1-ene-1,2,4-tricarboxylate + H2O (R03444, EC 4.2.1.-). Catalysed by homoaconitase: Kpol_2001p56.
2-Oxoglutarate <=> Succinyl-CoA. 2-Oxoglutarate + CoA + NAD+ <=> Succinyl-CoA + CO2 + NADH + H+ (R08549, EC 1.2.1.105). Catalysed by 2-oxoglutarate dehydrogenase E1 component: Kpol_1039p16; dihydrolipoyl dehydrogenase: Kpol_1011p13; 2-oxoglutarate dehydrogenase E2 component (dihydrolipoamide succinyltransferase): Kpol_344p5.
L-Glutamate <=> L-Glutamyl 5-phosphate. ATP + L-Glutamate <=> ADP + L-Glutamyl 5-phosphate (R00239, EC 2.7.2.11). Catalysed by glutamate 5-kinase: Kpol_1023p45.
L-Glutamate <=> N-Acetyl-L-glutamate. Acetyl-CoA + L-Glutamate <=> CoA + N-Acetyl-L-glutamate (R00259, EC 2.3.1.1). Catalysed by amino-acid N-acetyltransferase: Kpol_1027p10; glutamate N-acetyltransferase / amino-acid N-acetyltransferase: Kpol_1073p15.
N-Acetyl-L-glutamate <=> N-Acetyl-L-glutamate 5-phosphate. ATP + N-Acetyl-L-glutamate <=> ADP + N-Acetyl-L-glutamate 5-phosphate (R02649, EC 2.7.2.8). Catalysed by N-acetyl-gamma-glutamyl-phosphate reductase / acetylglutamate kinase: Kpol_259p2, Kpol_411p16.
Uroporphyrinogen I <=> Coproporphyrinogen I. Uroporphyrinogen I <=> Coproporphyrinogen I + 4 CO2 (R04972, EC 4.1.1.37). Catalysed by uroporphyrinogen decarboxylase: Kpol_1071p16.
Coproporphyrinogen III <=> Coproporphyrin III. Coproporphyrinogen III + 3 Oxygen <=> Coproporphyrin III + 3 Hydrogen peroxide (R04178, EC 1.3.3.15). Catalysed by protoporphyrinogen/coproporphyrinogen III oxidase: Kpol_1062p59.
Heme <=> Heme O. Heme + H2O + trans,trans-Farnesyl diphosphate <=> Heme O + Diphosphate (R07411, EC 2.5.1.141). Catalysed by heme o synthase: Kpol_1064p24.
Heme O <=> Heme A. Heme O + H2O + 2 Acceptor <=> Heme A + 2 Reduced acceptor (R07412, EC 1.17.99.9). Catalysed by heme a synthase: Kpol_526p22.
3-Phospho-D-glycerate <=> 3-Phospho-D-glyceroyl phosphate. ATP + 3-Phospho-D-glycerate <=> ADP + 3-Phospho-D-glyceroyl phosphate (R01512, EC 2.7.2.3). Catalysed by phosphoglycerate kinase: Kpol_1050p17.
3-Phospho-D-glycerate <=> 3-Phosphonooxypyruvate. 3-Phospho-D-glycerate + NAD+ <=> 3-Phosphonooxypyruvate + NADH + H+ (R01513, EC 1.1.1.95). Catalysed by D-3-phosphoglycerate dehydrogenase / 2-oxoglutarate reductase: Kpol_387p9, Kpol_411p5.
L-Serine <=> Pyruvate. L-Serine <=> Pyruvate + Ammonia (R00220, EC 4.3.1.17, 4.3.1.19). Catalysed by threonine dehydratase: Kpol_530p16; L-serine/L-threonine ammonia-lyase: Kpol_2002p6.
L-Serine <=> O-Phospho-L-serine. O-Phospho-L-serine + H2O <=> L-Serine + Orthophosphate (R00582, EC 3.1.3.3). Catalysed by phosphoserine phosphatase: Kpol_1050p43.
O-Phospho-L-serine <=> 3-Phosphonooxypyruvate. O-Phospho-L-serine + 2-Oxoglutarate <=> 3-Phosphonooxypyruvate + L-Glutamate (R04173, EC 2.6.1.52). Catalysed by phosphoserine aminotransferase: Kpol_543p23.
L-Serine <=> L-Cysteine. L-Serine + Hydrogen sulfide <=> L-Cysteine + H2O (R00891, EC 4.2.1.22). Catalysed by cystathionine beta-synthase: Kpol_1026p13.
L-Serine <=> L-Cystathionine. L-Serine + L-Homocysteine <=> L-Cystathionine + H2O (R01290, EC 4.2.1.22). Catalysed by cystathionine beta-synthase: Kpol_1026p13.
L-Cystathionine <=> L-Cysteine. L-Cystathionine + H2O <=> L-Cysteine + Ammonia + 2-Oxobutanoate (R01001, EC 4.4.1.1). Catalysed by cystathionine gamma-lyase: Kpol_1044p10.
2-Oxo-5-methylthiopentanoic acid <=> Homomethionine. 2-Oxo-5-methylthiopentanoic acid + L-Amino acid <=> Homomethionine + 2-Oxo acid (R08622, EC 2.6.1.-). Catalysed by branched-chain amino acid aminotransferase: Kpol_1000p11, Kpol_265p4.
L-Homocysteine <=> L-Methionine. 5-Methyltetrahydropteroyltri-L-glutamate + L-Homocysteine <=> Tetrahydropteroyltri-L-glutamate + L-Methionine (R04405, EC 2.1.1.14). Catalysed by 5-methyltetrahydropteroyltriglutamate--homocysteine methyltransferase: Kpol_1030p36.
L-Homocysteine <=> L-Methionine. S-Methyl-L-methionine + L-Homocysteine <=> 2 L-Methionine (R11063, EC 2.1.1.10). Catalysed by homocysteine S-methyltransferase: Kpol_1068p7.
2-Phospho-D-glycerate <=> Phosphoenolpyruvate. 2-Phospho-D-glycerate <=> Phosphoenolpyruvate + H2O (R00658, EC 4.2.1.11). Catalysed by enolase 1/2/3: Kpol_1050p87, Kpol_260p5.
2-Phospho-D-glycerate <=> 3-Phospho-D-glycerate (R01518, EC 5.4.2.11). Catalysed by 2,3-bisphosphoglycerate-dependent phosphoglycerate mutase: Kpol_1045p50, Kpol_543p69.
Ammonia <=> L-Glutamine. L-Glutamine + H2O <=> L-Glutamate + Ammonia (R00256, EC 6.3.5.5). Catalysed by carbamoyl-phosphate synthase small subunit: Kpol_1010p12; carbamoyl-phosphate synthase / aspartate carbamoyltransferase: Kpol_448p15.
L-Proline <=> (S)-1-Pyrroline-5-carboxylate. L-Proline + NAD+ <=> (S)-1-Pyrroline-5-carboxylate + NADH + H+ (R01248, EC 1.5.1.2). Catalysed by pyrroline-5-carboxylate reductase: Kpol_1013p58.
L-Proline <=> (S)-1-Pyrroline-5-carboxylate. L-Proline + NADP+ <=> (S)-1-Pyrroline-5-carboxylate + NADPH + H+ (R01251, EC 1.5.1.2). Catalysed by pyrroline-5-carboxylate reductase: Kpol_1013p58.
L-Proline <=> (S)-1-Pyrroline-5-carboxylate. L-Proline + Quinone <=> (S)-1-Pyrroline-5-carboxylate + Hydroquinone (R01253, EC 1.5.5.2). Catalysed by proline dehydrogenase: Kpol_1036p85.
ATP + Glycerol <=> ADP + sn-Glycerol 3-phosphate (R00847, EC 2.7.1.30). Catalysed by glycerol kinase: Kpol_1070p2.
Links sn-Glycerol 3-phosphate and Glycerol. sn-Glycerol 3-phosphate + H2O <=> Glycerol + Orthophosphate (R00841, EC 3.1.3.21). Catalysed by glycerol-1-phosphatase: Kpol_1009p28.
ATP + Glycerone <=> ADP + Glycerone phosphate (R01011, EC 2.7.1.29). Catalysed by triose/dihydroxyacetone kinase / FAD-AMP lyase (cyclizing): Kpol_520p31.
ADP <=> ATP. ATP + H2O <=> ADP + Orthophosphate (R00086, EC 3.6.1.5). Catalysed by Golgi apyrase: Kpol_312p10.
Links 1-Acylglycerol and Glycerol. 1-Acylglycerol + H2O <=> Glycerol + Fatty acid (R01351, EC 3.1.1.23). Catalysed by acylglycerol lipase: Kpol_1042p24; acylglycerol lipase: Kpol_1064p36.
Links D-Glyceraldehyde and D-Glycerate. D-Glyceraldehyde + NAD+ + H2O <=> D-Glycerate + NADH + H+ (R01752, EC 1.2.1.3). Catalysed by aldehyde dehydrogenase (NAD+): Kpol_297p11, Kpol_534p18, Kpol_538p48.
Links Glycerol and Glycerone. Glycerol + NADP+ <=> Glycerone + NADPH + H+ (R01039, EC 1.1.1.156). Catalysed by glycerol 2-dehydrogenase (NADP+): Kpol_1062p29.
Links Triacylglycerol and 1,2-Diacyl-sn-glycerol. Triacylglycerol + H2O <=> 1,2-Diacyl-sn-glycerol + Fatty acid (R02250, EC 3.1.1.3). Catalysed by triacylglycerol lipase: Kpol_2000p45; TAG lipase / steryl ester hydrolase / phospholipase A2 / LPA acyltransferase: Kpol_1043p61, Kpol_489p10; TAG lipase / lysophosphatidylethanolamine acyltransferase: Kpol_513p32; lipase ATG15: Kpol_1028p44.
1,2-Diacyl-sn-glycerol <=> Phosphatidate. Phosphatidate + H2O <=> 1,2-Diacyl-sn-glycerol + Orthophosphate (R02239, EC 3.1.3.4). Catalysed by phosphatidate phosphatase LPIN: Kpol_1043p19; diacylglycerol diphosphate phosphatase / phosphatidate phosphatase: Kpol_1055p26, Kpol_2000p87.
CDP-diacylglycerol <=> Phosphatidylserine. CDP-diacylglycerol + L-Serine <=> CMP + Phosphatidylserine (R01800, EC 2.7.8.8). Catalysed by CDP-diacylglycerol---serine O-phosphatidyltransferase: Kpol_1035p53.
Phosphatidylserine <=> Phosphatidylethanolamine. Phosphatidylserine <=> Phosphatidylethanolamine + CO2 (R02055, EC 4.1.1.65). Catalysed by phosphatidylserine decarboxylase: Kpol_1051p29, Kpol_139p1, Kpol_538p27.
Phosphatidate <=> CDP-diacylglycerol. CTP + Phosphatidate <=> Diphosphate + CDP-diacylglycerol (R01799, EC 2.7.7.41). Catalysed by phosphatidate cytidylyltransferase: Kpol_1037p53.
Phosphatidate <=> 1-Acyl-sn-glycerol 3-phosphate. Phosphatidate + CoA <=> 1-Acyl-sn-glycerol 3-phosphate + Acyl-CoA (R02241, EC 2.3.1.51). Catalysed by lysophosphatidate acyltransferase: Kpol_472p1, Kpol_483p2; lysophospholipid acyltransferase: Kpol_1035p7, Kpol_1042p12; TAG lipase / steryl ester hydrolase / phospholipase A2 / LPA acyltransferase: Kpol_1043p61, Kpol_489p10; 1-acylglycerol-3-phosphate O-acyltransferase: Kpol_505p37.
1,2-Diacyl-sn-glycerol <=> Phosphatidate. CTP + 1,2-Diacyl-sn-glycerol <=> CDP + Phosphatidate (R09944, EC 2.7.1.174). Catalysed by diacylglycerol kinase (CTP): Kpol_1010p4.
Phosphatidylcholine <=> (9Z,12Z,15Z)-Octadecatrienoic acid. Phosphatidylcholine + H2O <=> 1-Acyl-sn-glycero-3-phosphocholine + (9Z,12Z,15Z)-Octadecatrienoic acid (R07859, EC 3.1.1.4). Catalysed by TAG lipase / steryl ester hydrolase / phospholipase A2 / LPA acyltransferase: Kpol_1043p61, Kpol_489p10.
Phosphatidylethanolamine <=> Phosphatidyl-N-methylethanolamine. S-Adenosyl-L-methionine + Phosphatidylethanolamine <=> S-Adenosyl-L-homocysteine + Phosphatidyl-N-methylethanolamine (R02056, EC 2.1.1.17). Catalysed by phosphatidylethanolamine/phosphatidyl-N-methylethanolamine N-methyltransferase: Kpol_1054p55; phosphatidylethanolamine N-methyltransferase: Kpol_1026p17, Kpol_1041p40.
Phosphatidyl-N-methylethanolamine <=> Phosphatidyl-N-dimethylethanolamine. S-Adenosyl-L-methionine + Phosphatidyl-N-methylethanolamine <=> S-Adenosyl-L-homocysteine + Phosphatidyl-N-dimethylethanolamine (R03424, EC 2.1.1.71). Catalysed by phosphatidylethanolamine/phosphatidyl-N-methylethanolamine N-methyltransferase: Kpol_1054p55.
Phosphatidyl-N-dimethylethanolamine <=> Phosphatidylcholine. S-Adenosyl-L-methionine + Phosphatidyl-N-dimethylethanolamine <=> S-Adenosyl-L-homocysteine + Phosphatidylcholine (R01320, EC 2.1.1.71). Catalysed by phosphatidylethanolamine/phosphatidyl-N-methylethanolamine N-methyltransferase: Kpol_1054p55.
ADP <=> ATP. ATP + NDP <=> ADP + Nucleoside triphosphate (R00331, EC 2.7.4.6). Catalysed by nucleoside-diphosphate kinase: Kpol_1013p24.
L-Ornithine <=> L-Glutamate 5-semialdehyde. L-Ornithine + 2-Oxoglutarate <=> L-Glutamate 5-semialdehyde + L-Glutamate (R00667, EC 2.6.1.13). Catalysed by ornithine--oxo-acid transaminase: Kpol_520p40.
L-Glutamate 5-semialdehyde <=> L-Glutamyl 5-phosphate. L-Glutamate 5-semialdehyde + Orthophosphate + NADP+ <=> L-Glutamyl 5-phosphate + NADPH + H+ (R03313, EC 1.2.1.41). Catalysed by glutamate-5-semialdehyde dehydrogenase: Kpol_316p4.
N-Acetyl-L-glutamate 5-semialdehyde <=> N-Acetyl-L-glutamate 5-phosphate. N-Acetyl-L-glutamate 5-semialdehyde + Orthophosphate + NADP+ <=> N-Acetyl-L-glutamate 5-phosphate + NADPH + H+ (R03443, EC 1.2.1.38). Catalysed by N-acetyl-gamma-glutamyl-phosphate reductase / acetylglutamate kinase: Kpol_259p2, Kpol_411p16.
L-Ornithine <=> Putrescine. L-Ornithine <=> Putrescine + CO2 (R00670, EC 4.1.1.17). Catalysed by ornithine decarboxylase: Kpol_1055p58.
S-Adenosylmethioninamine + Putrescine <=> Spermidine. S-Adenosylmethioninamine + Putrescine <=> 5'-Methylthioadenosine + Spermidine (R01920, EC 2.5.1.16). Catalysed by spermidine synthase: Kpol_1065p17.
sn-Glycerol 3-phosphate <=> Glycerone phosphate. sn-Glycerol 3-phosphate + NAD+ <=> Glycerone phosphate + NADH + H+ (R00842, EC 1.1.1.8). Catalysed by glycerol-3-phosphate dehydrogenase (NAD+): Kpol_1037p2, Kpol_1045p48.
sn-Glycerol 3-phosphate <=> Glycerone phosphate. sn-Glycerol 3-phosphate + FAD <=> Glycerone phosphate + FADH2 (R00848, EC 1.1.5.3). Catalysed by glycerol-3-phosphate dehydrogenase: Kpol_1043p77.
sn-Glycerol 3-phosphate <=> 1-Acyl-sn-glycerol 3-phosphate. sn-Glycerol 3-phosphate + Acyl-CoA <=> 1-Acyl-sn-glycerol 3-phosphate + CoA (R00851, EC 2.3.1.15). Catalysed by glycerol-3-phosphate O-acyltransferase / dihydroxyacetone phosphate acyltransferase: Kpol_1025p48, Kpol_473p9.
4-Hydroxy-3-polyprenylbenzoate <=> 3,4-Dihydroxy-5-polyprenylbenzoate. 4-Hydroxy-3-polyprenylbenzoate + 2 Reduced [2Fe-2S] ferredoxin + Oxygen + 2 H+ <=> 3,4-Dihydroxy-5-polyprenylbenzoate + 2 Oxidized [2Fe-2S] ferredoxin + H2O (R08770, EC 1.14.15.45). Catalysed by 4-hydroxy-3-polyprenylbenzoate 5-hydroxylase / 2-methoxy-6-polyprenylphenol 4-hydroxylase: Kpol_2000p43.
3,4-Dihydroxy-5-polyprenylbenzoate <=> 3-Methoxy-4-hydroxy-5-polyprenylbenzoate. 3,4-Dihydroxy-5-polyprenylbenzoate + S-Adenosyl-L-methionine <=> 3-Methoxy-4-hydroxy-5-polyprenylbenzoate + S-Adenosyl-L-homocysteine (R08771, EC 2.1.1.114). Catalysed by polyprenyldihydroxybenzoate methyltransferase / 3-demethylubiquinol 3-O-methyltransferase: Kpol_1053p29.
